Peptide metabolism in Mus musculus (part 2 of 2)
Subsystem of iMM_madrid (HelikarLab/COMO), a genome-scale metabolic model of Mus musculus. It holds 242 reactions.

- 2 H2O + Cystyl-Glutamyl-Tryptophan <-> L-Glutamate + L-Cysteine + L-Tryptophan in the cytosol. Metabolism (Formation/Degradation) of CysGluTrp, no gene assigned.
- 2 H2O + Cystyl-Leucyl-Threonine <-> L-Cysteine + L-Threonine + L-Leucine in the cytosol. Metabolism (Formation/Degradation) of CysLeuThr, no gene assigned.
- 2 H2O + Histidyl-Cystyl-Cysteine <-> 2 L-Cysteine + L-Histidine in the cytosol. Metabolism (Formation/Degradation) of HisCysCys, no gene assigned.
- 2 H2O + Lysyl-Cysteinyl-Histidine <-> L-Cysteine + L-Lysine + L-Histidine in the cytosol. Metabolism (Formation/Degradation) of LysCysHis, no gene assigned.
- H2O + Prolyl-Cysteine <-> L-Cysteine + L-Proline in the cytosol. Metabolism (Formation/Degradation) of ProCys, no gene assigned.
- 2 H2O + Tyrosyl-Cysteinyl-Glycine <-> L-Cysteine + Glycine + L-Tyrosine in the cytosol. Metabolism (Formation/Degradation) of TyrCysGly, no gene assigned.
- 2 H2O + Tyrosyl-Cysteinyl-Threonine <-> L-Cysteine + L-Threonine + L-Tyrosine in the cytosol. Metabolism (Formation/Degradation) of TyrCysThr, no gene assigned.
- H2O + Glutamyl-Threonine <-> L-Glutamate + L-Threonine in the cytosol. Metabolism (Formation/Degradation) of GluThr, no gene assigned.
- 2 H2O + Glutaminyl-Prolyl-Glutamate <-> L-Glutamate + L-Glutamine + L-Proline in the cytosol. Metabolism (Formation/Degradation) of GlnProGlu, no gene assigned.
- 2 H2O + Glutaminyl-Histidyl-Histidine <-> L-Glutamine + 2 L-Histidine in the cytosol. Metabolism (Formation/Degradation) of GlnHisHis, no gene assigned.
- 2 H2O + Glutaminyl-Histidyl-Lysine <-> L-Glutamine + L-Lysine + L-Histidine in the cytosol. Metabolism (Formation/Degradation) of GlnHisLys, no gene assigned.
- 2 H2O + Glutaminyl-Lysyl-Lysine <-> L-Glutamine + 2 L-Lysine in the cytosol. Metabolism (Formation/Degradation) of GlnLysLys, no gene assigned.
- 2 H2O + Glutaminyl-Lysyl-Tryptophan <-> L-Glutamine + L-Lysine + L-Tryptophan in the cytosol. Metabolism (Formation/Degradation) of GlnLysTrp, no gene assigned.
- 2 H2O + Glutaminyl-Tryptophanyl-Glutamate <-> L-Glutamate + L-Glutamine + L-Tryptophan in the cytosol. Metabolism (Formation/Degradation) of GlnTrpGlu, no gene assigned.
- 2 H2O + Glutaminyl-Tyrosyl-Leucine <-> L-Glutamine + L-Tyrosine + L-Leucine in the cytosol. Metabolism (Formation/Degradation) of GlntyrLeu, no gene assigned.
- 2 H2O + Histidyl-Glutamyl-Glutamine <-> L-Glutamate + L-Glutamine + L-Histidine in the cytosol. Metabolism (Formation/Degradation) of HisGluGln, no gene assigned.
- 2 H2O + Histidyl-Methionyl-Glutamine <-> L-Glutamine + L-Methionine + L-Histidine in the cytosol. Metabolism (Formation/Degradation) of HisMetGln, no gene assigned.
- 2 H2O + Isolecyl-Glutaminyl-Glutamate <-> L-Glutamate + L-Glutamine + L-Isoleucine in the cytosol. Metabolism (Formation/Degradation) of IleGlnGlu, no gene assigned.
- 2 H2O + Lysyl-Glutaminyl-Phenylalanine <-> L-Glutamine + L-Lysine + L-Phenylalanine in the cytosol. Metabolism (Formation/Degradation) of LysGlnPhe, no gene assigned.
- 2 H2O + Methionyl-Glutaminyl-Tyrosine <-> L-Glutamine + L-Methionine + L-Tyrosine in the cytosol. Metabolism (Formation/Degradation) of MetGlntyr, no gene assigned.
- 2 H2O + Phenylalanyl-Glutaminyl-Phenylalanine <-> L-Glutamine + 2 L-Phenylalanine in the cytosol. Metabolism (Formation/Degradation) of PheGlnPhe, no gene assigned.
- 2 H2O + Phenylalanyl-Tyrosinyl-Glutamine <-> L-Glutamine + L-Tyrosine + L-Phenylalanine in the cytosol. Metabolism (Formation/Degradation) of PhetyrGln, no gene assigned.
- 2 H2O + Prolyl-Glutaminyl-Proline <-> L-Glutamine + 2 L-Proline in the cytosol. Metabolism (Formation/Degradation) of ProGlnPro, no gene assigned.
- 2 H2O + Prolyl-Valyl-Glutamine <-> L-Glutamine + L-Proline + L-Valine in the cytosol. Metabolism (Formation/Degradation) of ProValGln, no gene assigned.
- 2 H2O + Threonyl-Glutaminyl-Glutamate <-> L-Glutamate + L-Glutamine + L-Threonine in the cytosol. Metabolism (Formation/Degradation) of ThrGlnGlu, no gene assigned.
- 2 H2O + Threonyl-Glutaminyl-Tyrosine <-> L-Glutamine + L-Threonine + L-Tyrosine in the cytosol. Metabolism (Formation/Degradation) of ThrGlntyr, no gene assigned.
- 2 H2O + Tryptophanyl-Glutaminyl-Glutamine <-> 2 L-Glutamine + L-Tryptophan in the cytosol. Metabolism (Formation/Degradation) of TrpGlnGln, no gene assigned.
- 2 H2O + Tryptophanyl-Tyrosyl-Glutamine <-> L-Glutamine + L-Tyrosine + L-Tryptophan in the cytosol. Metabolism (Formation/Degradation) of TrptyrGln, no gene assigned.
- 2 H2O + Histidyl-Tryptophanyl-Histidine <-> 2 L-Histidine + L-Tryptophan in the cytosol. Metabolism (Formation/Degradation) of HisTrpHis, no gene assigned.
- 2 H2O + Glutamyl-Methioninyl-Histidine <-> L-Glutamate + L-Methionine + L-Histidine in the cytosol. Metabolism (Formation/Degradation) of GluMetHis, no gene assigned.
- H2O + Glutamyl-Glutamate <-> 2 L-Glutamate in the cytosol. Metabolism (Formation/Degradation) of GluGlu, no gene assigned.
- 2 H2O + Glutamyl-Isoleucyl-Lysine <-> L-Glutamate + L-Lysine + L-Isoleucine in the cytosol. Metabolism (Formation/Degradation) of GluIleLys, no gene assigned.
- H2O + Glutamyl-Leucine <-> L-Glutamate + L-Leucine in the cytosol. Metabolism (Formation/Degradation) of GluLeu, no gene assigned.
- H2O + Glutamyl-Methionine <-> L-Glutamate + L-Methionine in the cytosol. Metabolism (Formation/Degradation) of GluMet, no gene assigned.
- 2 H2O + Glutamyl-Threonyl-Lysine <-> L-Glutamate + L-Threonine + L-Lysine in the cytosol. Metabolism (Formation/Degradation) of GluThrLys, no gene assigned.
- H2O + Histidyl-Glutamate <-> L-Glutamate + L-Histidine in the cytosol. Metabolism (Formation/Degradation) of HisGlu, no gene assigned.
- 2 H2O + Histidyl-Lysyl-Glutamate <-> L-Glutamate + L-Lysine + L-Histidine in the cytosol. Metabolism (Formation/Degradation) of HisLysGlu, no gene assigned.
- 2 H2O + Lysyl-Glutamyl-Glutamate <-> 2 L-Glutamate + L-Lysine in the cytosol. Metabolism (Formation/Degradation) of LysGluGlu, no gene assigned.
- 2 H2O + Prolyl-Glutamatsyl-Lysine <-> L-Glutamate + L-Lysine + L-Proline in the cytosol. Metabolism (Formation/Degradation) of ProGluLys, no gene assigned.
- 2 H2O + Seryl-Glycyl-Glutamate <-> L-Glutamate + Glycine + L-Serine in the cytosol. Metabolism (Formation/Degradation) of SerGlyGlu, no gene assigned.
- 2 H2O + Tryptophanyl-Glutamyl-Glycine <-> L-Glutamate + Glycine + L-Tryptophan in the cytosol. Metabolism (Formation/Degradation) of TrpGluGly, no gene assigned.
- 2 H2O + Tryptophanyl-Glutamyl-Leucine <-> L-Glutamate + L-Leucine + L-Tryptophan in the cytosol. Metabolism (Formation/Degradation) of TrpGluLeu, no gene assigned.
- 2 H2O + Tryptophanyl-Glutamyl-Proline <-> L-Glutamate + L-Tryptophan + L-Proline in the cytosol. Metabolism (Formation/Degradation) of TrpGluPro, no gene assigned.
- 2 H2O + Tryptophanyl-Glutamyl-Tyrosine <-> L-Glutamate + L-Tyrosine + L-Tryptophan in the cytosol. Metabolism (Formation/Degradation) of TrpGlutyr, no gene assigned.
- 2 H2O + Tryptophanyl-Threonyl-Glutamate <-> L-Glutamate + L-Threonine + L-Tryptophan in the cytosol. Metabolism (Formation/Degradation) of TrpThrGlu, no gene assigned.
- H2O + Tyrosyl-Glutamate <-> L-Glutamate + L-Tyrosine in the cytosol. Metabolism (Formation/Degradation) of TyrGlu, no gene assigned.
- 2 H2O + Glycyl-Tyrosyl-Lysine <-> Glycine + L-Lysine + L-Tyrosine in the cytosol. Metabolism (Formation/Degradation) of GlytyrLys, no gene assigned.
- 2 H2O + Glycyl-Lysyl-Phenylalanine <-> Glycine + L-Lysine + L-Phenylalanine in the cytosol. Metabolism (Formation/Degradation) of GlyLysPhe, no gene assigned.
- 2 H2O + Glycyl-Valyl-Histidine <-> Glycine + L-Histidine + L-Valine in the cytosol. Metabolism (Formation/Degradation) of GlyValHis, no gene assigned.
- 2 H2O + Histidyl-Lysyl-Lysine <-> Glycine + L-Lysine + L-Histidine in the cytosol. Metabolism (Formation/Degradation) of HisGlyLys, no gene assigned.
- 2 H2O + Tryptophanyl-Glycyl-Valine <-> Glycine + L-Tryptophan + L-Valine in the cytosol. Metabolism (Formation/Degradation) of TrpGlyVal, no gene assigned.
- 2 H2O + Isolecyl-Tryptophanyl-Tyrosine <-> L-Tyrosine + L-Isoleucine + L-Tryptophan in the cytosol. Metabolism (Formation/Degradation) of IleTrptyr, no gene assigned.
- 2 H2O + Histidyl-Lysyl-Isoleucine <-> L-Lysine + L-Histidine + L-Isoleucine in the cytosol. Metabolism (Formation/Degradation) of HisLysIle, no gene assigned.
- 2 H2O + Histidyl-Histidyl-Lysine <-> L-Lysine + 2 L-Histidine in the cytosol. Metabolism (Formation/Degradation) of HisHisLys, no gene assigned.
- 2 H2O + Histidyl-Lysyl-Threonine <-> L-Threonine + L-Lysine + L-Histidine in the cytosol. Metabolism (Formation/Degradation) of HisLysThr, no gene assigned.
- 2 H2O + Histidyl-Lysyl-Valine <-> L-Lysine + L-Histidine + L-Valine in the cytosol. Metabolism (Formation/Degradation) of HisLysVal, no gene assigned.
- H2O + Histidyl-Methionine <-> L-Methionine + L-Histidine in the cytosol. Metabolism (Formation/Degradation) of HisMet, no gene assigned.
- 2 H2O + Histidyl-Prolyl-Lysine <-> L-Lysine + L-Histidine + L-Proline in the cytosol. Metabolism (Formation/Degradation) of HisProLys, no gene assigned.
- 2 H2O + Methionyl-Histidyl-Lysine <-> L-Lysine + L-Methionine + L-Histidine in the cytosol. Metabolism (Formation/Degradation) of MetHisLys, no gene assigned.
- 2 H2O + Phenylalanyl-Leucyl-Histidine <-> L-Histidine + L-Leucine + L-Phenylalanine in the cytosol. Metabolism (Formation/Degradation) of PheLeuHis, no gene assigned.
- H2O + Prolyl-Histidine <-> L-Histidine + L-Proline in the cytosol. Metabolism (Formation/Degradation) of ProHis, no gene assigned.
- 2 H2O + Prolyl-Histidyl-Tyrosine <-> H+ + L-Histidine + L-Tyrosine + L-Proline in the cytosol. Metabolism (Formation/Degradation) of ProHistyr, no gene assigned.
- 2 H2O + Seryl-Lysyl-Histidine <-> L-Serine + L-Lysine + L-Histidine in the cytosol. Metabolism (Formation/Degradation) of SerLysHis, no gene assigned.
- 2 H2O + Seryl-Tryptophanyl-Histidine <-> L-Serine + L-Histidine + L-Tryptophan in the cytosol. Metabolism (Formation/Degradation) of SerTrpHis, no gene assigned.
- 2 H2O + Threonyl-Histidinyl-Histidine <-> L-Threonine + 2 L-Histidine in the cytosol. Metabolism (Formation/Degradation) of ThrHisHis, no gene assigned.
- 2 H2O + Tryptophanyl-Histidyl-Methionine <-> L-Methionine + L-Histidine + L-Tryptophan in the cytosol. Metabolism (Formation/Degradation) of TrpHisMet, no gene assigned.
- 2 H2O + Methionyl-Methionyl-Isoleucine <-> 2 L-Methionine + L-Isoleucine in the cytosol. Metabolism (Formation/Degradation) of MetMetIle, no gene assigned.
- 2 H2O + Isolecyl-Prolyl-Lysine <-> L-Lysine + L-Isoleucine + L-Proline in the cytosol. Metabolism (Formation/Degradation) of IleProLys, no gene assigned.
- 2 H2O + Lysyl-Phenylalanyl-Isoleucine <-> L-Lysine + L-Isoleucine + L-Phenylalanine in the cytosol. Metabolism (Formation/Degradation) of LysPheIle, no gene assigned.
- 2 H2O + Lysyl-Tyrosyl-Isoleucine <-> L-Lysine + L-Tyrosine + L-Isoleucine in the cytosol. Metabolism (Formation/Degradation) of LystyrIle, no gene assigned.
- 2 H2O + Tryptophanyl-Isoleucyl-Lysine <-> L-Lysine + L-Isoleucine + L-Tryptophan in the cytosol. Metabolism (Formation/Degradation) of TrpIleLys, no gene assigned.
- 2 H2O + Tryptophanyl-Isoleucyl-Tryptophan <-> L-Isoleucine + 2 L-Tryptophan in the cytosol. Metabolism (Formation/Degradation) of TrpIleTrp, no gene assigned.
- 2 H2O + Tryptophanyl-Threonyl-Isoleucine <-> L-Threonine + L-Isoleucine + L-Tryptophan in the cytosol. Metabolism (Formation/Degradation) of TrpThrIle, no gene assigned.
- 2 H2O + Phenylalanyl-Phenylalaninyl-Threonine <-> L-Threonine + 2 L-Phenylalanine in the cytosol. Metabolism (Formation/Degradation) of PhePheThr, no gene assigned.
- 2 H2O + Lysyl-Valyl-Phenylalanine <-> L-Lysine + L-Phenylalanine + L-Valine in the cytosol. Metabolism (Formation/Degradation) of LysValPhe, no gene assigned.
- 2 H2O + Lysyl-Lysyl-Lysine <-> 3 L-Lysine in the cytosol. Metabolism (Formation/Degradation) of LysLysLys, no gene assigned.
- 2 H2O + Lysyl-Valyl-Tryptophan <-> L-Lysine + L-Tryptophan + L-Valine in the cytosol. Metabolism (Formation/Degradation) of LysValTrp, no gene assigned.
- 2 H2O + Phenylalanyl-Lysyl-Proline <-> L-Lysine + L-Phenylalanine + L-Proline in the cytosol. Metabolism (Formation/Degradation) of PheLysPro, no gene assigned.
- 2 H2O + Phenylalanyl-Threonyl-Lysine <-> L-Threonine + L-Lysine + L-Phenylalanine in the cytosol. Metabolism (Formation/Degradation) of PheThrLys, no gene assigned.
- 2 H2O + Phenylalanyl-Tyrosinyl-Lysine <-> L-Lysine + L-Tyrosine + L-Phenylalanine in the cytosol. Metabolism (Formation/Degradation) of PhetyrLys, no gene assigned.
- 2 H2O + Prolyl-Lysyl-Proline <-> L-Lysine + 2 L-Proline in the cytosol. Metabolism (Formation/Degradation) of ProLysPro, no gene assigned.
- 2 H2O + Prolyl-Tryptophanyl-Lysine <-> L-Lysine + L-Tryptophan + L-Proline in the cytosol. Metabolism (Formation/Degradation) of ProTrpLys, no gene assigned.
- 2 H2O + Seryl-Phenylalanyl-Lysine <-> L-Serine + L-Lysine + L-Phenylalanine in the cytosol. Metabolism (Formation/Degradation) of SerPheLys, no gene assigned.
- H2O + Tryptophanyl-Lysine <-> L-Lysine + L-Tryptophan in the cytosol. Metabolism (Formation/Degradation) of TrpLys, no gene assigned.
- 2 H2O + Valyl-Lysyl-Tyrosine <-> L-Lysine + L-Tyrosine + L-Valine in the cytosol. Metabolism (Formation/Degradation) of ValLystyr, no gene assigned.
- 2 H2O + Leucyl-Tyrosyl-Tyrosine <-> 2 L-Tyrosine + L-Leucine in the cytosol. Metabolism (Formation/Degradation) of Leutyrtyr, no gene assigned.
- 2 H2O + Leucyl-Leucyl-Tryptophan <-> 2 L-Leucine + L-Tryptophan in the cytosol. Metabolism (Formation/Degradation) of LeuLeuTrp, no gene assigned.
- H2O + Leucyl-Proline <-> L-Leucine + L-Proline in the cytosol. Metabolism (Formation/Degradation) of LeuPro, no gene assigned.
- 2 H2O + Leucyl-Seryl-Tryptophan <-> L-Serine + L-Leucine + L-Tryptophan in the cytosol. Metabolism (Formation/Degradation) of LeuSerTrp, no gene assigned.
- H2O + Leucyl-Tryptophan <-> L-Leucine + L-Tryptophan in the cytosol. Metabolism (Formation/Degradation) of LeuTrp, no gene assigned.
- H2O + Leucyl-Valine <-> L-Leucine + L-Valine in the cytosol. Metabolism (Formation/Degradation) of LeuVal, no gene assigned.
- H2O + Phenylalanyl-Leucine <-> L-Leucine + L-Phenylalanine in the cytosol. Metabolism (Formation/Degradation) of PheLeu, no gene assigned.
- 2 H2O + Phenylalanyl-Tryptophanyl-Leucine <-> L-Leucine + L-Tryptophan + L-Phenylalanine in the cytosol. Metabolism (Formation/Degradation) of PheTrpLeu, no gene assigned.
- 2 H2O + Tryptophanyl-Leucyl-Valine <-> L-Leucine + L-Tryptophan + L-Valine in the cytosol. Metabolism (Formation/Degradation) of TrpLeuVal, no gene assigned.
- 2 H2O + Tryptophanyl-Prolyl-Leucine <-> L-Leucine + L-Tryptophan + L-Proline in the cytosol. Metabolism (Formation/Degradation) of TrpProLeu, no gene assigned.
- 2 H2O + Valyl-Leucyl-Phenylalanine <-> L-Leucine + L-Phenylalanine + L-Valine in the cytosol. Metabolism (Formation/Degradation) of ValLeuPhe, no gene assigned.
- 2 H2O + Methionyl-Tryptophanyl-Phenylalanine <-> L-Methionine + L-Tryptophan + L-Phenylalanine in the cytosol. Metabolism (Formation/Degradation) of MetTrpPhe, no gene assigned.
- 2 H2O + Threonyl-Tyrosyl-Methionine <-> L-Threonine + L-Methionine + L-Tyrosine in the cytosol. Metabolism (Formation/Degradation) of ThrtyrMet, no gene assigned.
- 2 H2O + Tryptophanyl-Methionyl-Valine <-> L-Methionine + L-Tryptophan + L-Valine in the cytosol. Metabolism (Formation/Degradation) of TrpMetVal, no gene assigned.
- 2 H2O + Tyrosyl-Valyl-Methionine <-> L-Methionine + L-Tyrosine + L-Valine in the cytosol. Metabolism (Formation/Degradation) of TyrValMet, no gene assigned.
- H2O + Phenylalanyl-Tyrosine <-> L-Tyrosine + L-Phenylalanine in the cytosol. Metabolism (Formation/Degradation) of Phetyr, no gene assigned.
- H2O + Phenylalanyl-Phenylalanine <-> 2 L-Phenylalanine in the cytosol. Metabolism (Formation/Degradation) of PhePhe, no gene assigned.
- 2 H2O + Phenylalanyl-Seryl-Tryptophan <-> L-Serine + L-Tryptophan + L-Phenylalanine in the cytosol. Metabolism (Formation/Degradation) of PheSerTrp, no gene assigned.
- H2O + Prolyl-Phenylalanine <-> L-Phenylalanine + L-Proline in the cytosol. Metabolism (Formation/Degradation) of ProPhe, no gene assigned.
- H2O + Tryptophanyl-Phenylalanine <-> L-Tryptophan + L-Phenylalanine in the cytosol. Metabolism (Formation/Degradation) of TrpPhe, no gene assigned.
- 2 H2O + Tyrosyl-Phenylalanyl-Tyrosine <-> 2 L-Tyrosine + L-Phenylalanine in the cytosol. Metabolism (Formation/Degradation) of TyrPhetyr, no gene assigned.
- 2 H2O + Tyrosyl-Tryptophanyl-Phenylalanine <-> L-Tyrosine + L-Tryptophan + L-Phenylalanine in the cytosol. Metabolism (Formation/Degradation) of TyrTrpPhe, no gene assigned.
- 2 H2O + Valyl-Tryptophanyl-Phenylalanine <-> L-Tryptophan + L-Phenylalanine + L-Valine in the cytosol. Metabolism (Formation/Degradation) of ValTrpPhe, no gene assigned.
- 2 H2O + Prolyl-Tryptophanyl-Threonine <-> L-Threonine + L-Tryptophan + L-Proline in the cytosol. Metabolism (Formation/Degradation) of ProTrpThr, no gene assigned.
- 2 H2O + Prolyl-Prolyl-Proline <-> 3 L-Proline in the cytosol. Metabolism (Formation/Degradation) of ProProPro, no gene assigned.
- 2 H2O + Tryptophanyl-Prolyl-Valine <-> L-Tryptophan + L-Proline + L-Valine in the cytosol. Metabolism (Formation/Degradation) of TrpProVal, no gene assigned.
- 2 H2O + Valyl-Prolyl-Tryptophan <-> L-Tryptophan + L-Proline + L-Valine in the cytosol. Metabolism (Formation/Degradation) of ValProTrp, no gene assigned.
- L-Tryptophan + Glycylleucine <-> H2O + Tryptophanyl-Glycyl-Leucine in the cytosol. Metabolism (Formation/Degradation) of TrpGlyLeu, no gene assigned.
- L-Tryptophan + Glycyl-Phenylalanine <-> H2O + Tryptophanyl-Glycyl-Phenylalanine in the cytosol. Metabolism (Formation/Degradation) of TrpGlyPhe, no gene assigned.
- L-Tryptophan + L-Prolinylglycine <-> H2O + H+ + Tryptophanyl-Prolyl-Glycine in the cytosol. Metabolism (Formation/Degradation) of TrpProGly, no gene assigned.
- 2 H2O + Tryptophanyl-Seryl-Tyrosine <-> L-Serine + L-Tyrosine + L-Tryptophan in the cytosol. Metabolism (Formation/Degradation) of TrpSertyr, no gene assigned.
- 2 H2O + Tryptophanyl-Threonyl-Tyrosine <-> L-Threonine + L-Tyrosine + L-Tryptophan in the cytosol. Metabolism (Formation/Degradation) of TrpThrtyr, no gene assigned.
- H2O + Tyrosyl-Threonine <-> L-Threonine + L-Tyrosine in the cytosol. Metabolism (Formation/Degradation) of TyrThr, no gene assigned.
- 2 H2O + Tryptophanyl-Tyrosyl-Tyrosine <-> 2 L-Tyrosine + L-Tryptophan in the cytosol. Metabolism (Formation/Degradation) of Trptyrtyr, no gene assigned.
- 2 H2O + Valyl-Tryptophanyl-Valine <-> L-Tryptophan + 2 L-Valine in the cytosol. Metabolism (Formation/Degradation) of ValTrpVal, no gene assigned.
- H2O + Valyl-Valine <-> 2 L-Valine in the cytosol. Metabolism (Formation/Degradation) of ValVal, no gene assigned.
- H2O + Tyrosyl-Tyrosine <-> 2 L-Tyrosine in the cytosol. Metabolism (Formation/Degradation) of Tyrtyr, no gene assigned.